Polyketide sugar unit biosynthesis in Rickettsia prowazekii str. Katsinyian
Subsystem of Path2Models BMID000000141703, a genome-scale metabolic model of Rickettsia prowazekii str. Katsinyian. It holds 1 reaction and 1 gene.
The model assigns no subsystems; reactions are grouped by the KEGG pathway of their KEGG reaction, so a group may be only a fragment of its pathway. Arrows are two-way because the pipeline did not curate directions.

- H(+) + dTDP-4-dehydro-6-deoxy-L-mannose(2-) + NADPH <=> NADP(+) + dTDP-6-deoxy-beta-L-mannose in the intracellular. dTDP-6-deoxy-L-talose:NADP+ 4-oxidoreductase (EC 1.1.1.133, 1.1.1.134), encoded by M9Y_01620.